Cofactor and Prosthetic Group Metabolism in an organism or community that the file does not name
Subsystem of SRR9206015.asm1 (Gibbons-Lab/2021_microbiome_course_data), a genome-scale metabolic model of an organism or community that the file does not name. It holds 22 reactions and 26 genes.
The model file names no subsystems; reactions are grouped by the subsystem or pathway that their identifiers have in BiGG, VMH, KEGG or MetaCyc, so a group may be only a fragment of its pathway.

1. Alkaline phosphatase (Dihydroneopterin)
   2-Amino-4-hydroxy-6-(erythro-1,2,3-trihydroxypropyl)dihydropteridine triphosphate + 3 H2O => Dihydroneopterin + 2 H+ + 3 Phosphate  (cytosol)
   Genes: k141_3206_72

2. GTP cyclohydrolase II
   GTP + 3 H2O => 2 5 Diamino 6 hydroxy 4 5 phosphoribosylamino pyrimidine + Formate + 2 H+ + Diphosphate  (cytosol)
   Genes: k141_2135_10

3. ATP:GTP 3'-diphosphotransferase, EC 2.7.6.5
   ATP + GTP => AMP + Guanosine 3'-diphosphate 5'-triphosphate + H+  (cytosol)
   Genes: k141_543_10

4. 6-hydroxymethyl-dihydropterin pyrophosphokinase
   6-hydroxymethyl dihydropterin + ATP => 6-hydroxymethyl-dihydropterin pyrophosphate + AMP + H+  (cytosol)
   Genes: k141_2411_77

5. Lipoate-ATP adenylate transferase
   ATP + H+ + Lipoate => Lipoyl-AMP + Diphosphate  (cytosol)
   Genes: k141_382_20

6. Nicotinamide ribonucleotide phosphohydrolase
   H2O + NMN => Phosphate + N Ribosylnicotinamide  (cytosol)
   Genes: k141_1007_12

7. Purine-nucleoside phosphorylase
   Phosphate + N Ribosylnicotinamide <=> Nicotinamide + Alpha-D-Ribose 1-phosphate + H+  (cytosol)
   Genes: k141_369_25

8. Nucleotide phosphatase
   Nicotinate D-ribonucleoside + Phosphate <=> Nicotinate + Alpha-D-Ribose 1-phosphate + H+  (cytosol)
   Genes: k141_369_25

9. Pantothenate synthase
   Beta-Alanine + ATP + (R)-Pantoate => AMP + (R)-Pantothenate + Diphosphate + H+  (cytosol)
   Genes: k141_1082_45

10. Phosphopantothenate-cysteine ligase
   D-4'-Phosphopantothenate + CTP + L-Cysteine => N-((R)-4-Phosphopantothenoyl)-L-cysteine + CMP + Diphosphate + H+  (cytosol)
   Genes: k141_1598_23

11. Pyridoxal kinase
   ATP + Pyridoxal => ADP + Pyridoxal 5'-phosphate + H+  (cytosol)
   Genes: k141_2670_24

12. Riboflavin kinase
   ATP + Riboflavin C17H20N4O6 => ADP + FMN C17H19N4O9P + H+  (cytosol)
   Genes: k141_1007_50

13. FMN adenylyltransferase
   ATP + FMN C17H19N4O9P + H+ => FAD + Diphosphate  (cytosol)
   Genes: k141_1007_50

14. Riboflavin synthase
   4-(1-D-Ribitylamino)-5-aminouracil + 3,4-dihydroxy-2-butanone 4-phosphate => 6,7-Dimethyl-8-(1-D-ribityl)lumazine + 2 H2O + Phosphate  (cytosol)
   Genes: k141_1082_24

15. Staphyloferrin A Mediated Iron Acquisition
   Fe2+ + Staphyloferrin A <=> Iron bound extracellular staphyloferrin A  (extracellular space)
   Genes: k141_3540_48

16. Staphyloferrin B Mediated Iron Acquisition
   Fe2+ + Staphyloferrin B <=> Iron bound extracellular staphyloferrin B  (extracellular space)
   Genes: k141_3540_48

17. Superoxide dismutase
   2 Superoxide anion + 2 H+ => Hydrogen peroxide + O2  (cytosol)
   Genes: k141_1724_27

18. O-succinylbenzoate-CoA ligase
   ATP + CoA + O-Succinylbenzoate => AMP + Diphosphate + O-Succinylbenzoyl-CoA  (cytosol)
   Genes: k141_989_1

19. Hydrogen peroxide reductase (thioredoxin), EC 1.11.1.15, 1.11.1.16
   Hydrogen peroxide + Reduced thioredoxin => 2 H2O + Oxidized thioredoxin  (cytosol)
   Genes: k141_1031_10 or k141_1076_20 or k141_2135_144 or k141_2885_77 or k141_3055_22 or (k141_1076_20 and k141_3055_22) or (k141_1076_20 and k141_3488_76) or (k141_2135_144 and k141_3488_76) or (k141_2885_77 and k141_3055_22) or (k141_1076_20 and k141_2885_77 and k141_3055_22) or (k141_2135_144 and k141_2885_76 and k141_2885_77)

20. Glycine-cleavage complex
   GcvH N6-(lipoyl)lysine + Glycine + H+ => CO2 + S-Aminomethyldihydrolipoylprotein (gcvH)  (cytosol)
   Genes: k141_1007_36 and k141_3650_85

21. Glycine cleavage complex
   S-Aminomethyldihydrolipoylprotein (gcvH) + 5,6,7,8-Tetrahydrofolate => Dihydrolipolprotein (gcvH) + 5,10-Methylenetetrahydrofolate + Ammonium  (cytosol)
   Genes: k141_1007_36 and k141_369_44

22. Glycine-cleavage complex
   Dihydrolipolprotein (gcvH) + NAD+ <=> GcvH N6-(lipoyl)lysine + H+ + NADH  (cytosol)
   Genes: k141_1007_36 and k141_382_19

Genes: k141_3206_72, k141_1007_50, k141_1007_36, k141_3650_85, k141_369_44, k141_382_19, k141_2135_10, k141_543_10, k141_2411_77, k141_382_20, k141_1007_12, k141_369_25, k141_1082_45, k141_1598_23, k141_2670_24, k141_1082_24, k141_3540_48, k141_1724_27, k141_989_1, k141_1031_10, k141_1076_20, k141_2135_144, k141_2885_77, k141_3055_22, k141_3488_76, k141_2885_76